Cofactor and Prosthetic Group Biosynthesis in an organism or community that the file does not name
Subsystem of EColiCore2 (ECC2) (marco-corrao/iCH360_paper), a genome-scale metabolic model of an organism or community that the file does not name. It holds 106 reactions.
The model file names no subsystems; reactions are grouped by the subsystem or pathway that their identifiers have in BiGG, VMH, KEGG or MetaCyc, so a group may be only a fragment of its pathway.

1. 4-amino-4-deoxychorismate synthase, EC 2.6.1.85
   chorismate + L-Glutamine → 4-amino-4-deoxychorismate + L-Glutamate  (cytosol)

2. 4-aminobenzoate synthase, EC 4.1.3.38
   4-amino-4-deoxychorismate → 4-Aminobenzoate + H+ + Pyruvate  (cytosol)

3. Dihydropteroate synthase, EC 2.5.1.15
   4-Aminobenzoate + 6-hydroxymethyl-dihydropterinpyrophosphate → Dihydropteroate + Diphosphate  (cytosol)

4. Dihydrofolate synthase, EC 6.3.2.12, 6.3.2.17
   ATP + Dihydropteroate + L-Glutamate → ADP + 7,8-Dihydrofolate + H+ + Phosphate  (cytosol)

5. Dihydrofolate reductase, EC 1.5.1.3
   7,8-Dihydrofolate + H+ + Nicotinamideadeninedinucleotidephosphate-reduced ⇌ Nicotinamideadeninedinucleotidephosphate + 5,6,7,8-Tetrahydrofolate  (cytosol)

6. Glutathione oxidoreductase, EC 1.8.1.7
   Oxidizedglutathione + H+ + Nicotinamideadeninedinucleotidephosphate-reduced ⇌ 2 Reducedglutathione + Nicotinamideadeninedinucleotidephosphate  (cytosol)

7. 1-deoxy-D-xylulose 5-phosphate synthase, EC 2.2.1.7
   Glyceraldehyde3-phosphate + H+ + Pyruvate → CO2 + 1-deoxy-D-xylulose5-phosphate  (cytosol)

8. 1-deoxy-D-xylulose reductoisomerase, EC 1.1.1.267
   1-deoxy-D-xylulose5-phosphate + H+ + Nicotinamideadeninedinucleotidephosphate-reduced → 2-C-methyl-D-erythritol4-phosphate + Nicotinamideadeninedinucleotidephosphate  (cytosol)

9. 2-C-methyl-D-erythritol 4-phosphate cytidylyltransferase, EC 2.7.7.60
   2-C-methyl-D-erythritol4-phosphate + CTP + H+ → 4-(cytidine5#-diphospho)-2-C-methyl-D-erythritol + Diphosphate  (cytosol)

10. 4-(cytidine 5'-diphospho)-2-C-methyl-D-erythritol kinase, EC 2.7.1.148
   4-(cytidine5#-diphospho)-2-C-methyl-D-erythritol + ATP → 2-phospho-4-(cytidine5#-diphospho)-2-C-methyl-D-erythritol + ADP + H+  (cytosol)

11. 2-C-methyl-D-erythritol 2,4-cyclodiphosphate synthase, EC 4.6.1.12
   2-phospho-4-(cytidine5#-diphospho)-2-C-methyl-D-erythritol → 2-C-methyl-D-erythritol2,4-cyclodiphosphate + CMP  (cytosol)

12. 2C-methyl-D-erythritol 2,4 cyclodiphosphate dehydratase
   2-C-methyl-D-erythritol2,4-cyclodiphosphate + 2 Flavodoxinreduced + H+ → 2 flavodoxinsemioxidized + 1-hydroxy-2-methyl-2-(E)-butenyl4-diphosphate + H2O  (cytosol)

13. 1-hydroxy-2-methyl-2-(E)-butenyl 4-diphosphate reductase (ipdp), EC 1.17.1.2
   H+ + 1-hydroxy-2-methyl-2-(E)-butenyl4-diphosphate + Nicotinamideadeninedinucleotide-reduced → H2O + Isopentenyldiphosphate + Nicotinamideadeninedinucleotide  (cytosol)

14. Dimethylallyltranstransferase, EC 2.5.1.1
   Dimethylallyldiphosphate + Isopentenyldiphosphate → Geranyldiphosphate + Diphosphate  (cytosol)

15. Geranyltranstransferase, EC 2.5.1.10
   Geranyldiphosphate + Isopentenyldiphosphate → Farnesyldiphosphate + Diphosphate  (cytosol)

16. Octaprenyl pyrophosphate synthase, EC 2.5.1.90
   Farnesyldiphosphate + 5 Isopentenyldiphosphate → all-trans-Octaprenyldiphosphate + 5 Diphosphate  (cytosol)

17. Hydroxybenzoate octaprenyltransferase, EC 2.5.1.39
   4-Hydroxybenzoate + all-trans-Octaprenyldiphosphate → 3-Octaprenyl-4-hydroxybenzoate + Diphosphate  (cytosol)

18. Octaprenyl-hydroxybenzoate decarboxylase, EC 4.1.1.98
   3-Octaprenyl-4-hydroxybenzoate + H+ → 2-Octaprenylphenol + CO2  (cytosol)

19. 2-Octaprenylphenol hydroxylase (anaerobic)
   2-Octaprenylphenol + 2 ATP + 3 H2O + Nicotinamideadeninedinucleotide → 2-Octaprenyl-6-hydroxyphenol + 2 ADP + 3 H+ + Nicotinamideadeninedinucleotide-reduced + 2 Phosphate  (cytosol)

20. Erythrose 4-phosphate dehydrogenase, EC 1.2.1.72
   D-Erythrose4-phosphate + H2O + Nicotinamideadeninedinucleotide ⇌ 4-Phospho-D-erythronate + 2 H+ + Nicotinamideadeninedinucleotide-reduced  (cytosol)

21. Erythronate 4-phosphate (4per) dehydrogenase, EC 1.1.1.290
   4-Phospho-D-erythronate + Nicotinamideadeninedinucleotide ⇌ H+ + Nicotinamideadeninedinucleotide-reduced + 2-Oxo-3-hydroxy-4-phosphobutanoate  (cytosol)

22. FAD reductase, EC 1.5.1.36, 1.5.1.37, 1.5.1.45
   Flavinadeninedinucleotideoxidized + H+ + Nicotinamideadeninedinucleotide-reduced → Flavinadeninedinucleotidereduced + Nicotinamideadeninedinucleotide  (cytosol)

23. ISC [2Fe-2S] Synthesis
   Flavinadeninedinucleotidereduced + 2 Fe2+ + 2 IscSwithboundsulfur + IscUscaffoldprotein → Flavinadeninedinucleotideoxidized + 6 H+ + 2 IscSsulfuracceptorprotein + IscUwithbound[2Fe-2S]cluster  (cytosol)

24. ISC Cysteine desulfuration
   L-Cysteine + IscSsulfuracceptorprotein → L-Alanine + IscSwithboundsulfur  (cytosol)

25. 8-amino-7-oxononanoate synthase, EC 2.3.1.47
   L-Alanine + Pimeloyl-[acyl-carrierprotein] → 8-Amino-7-oxononanoate + acylcarrierprotein + CO2  (cytosol)

26. Adenosylmethionine-8-amino-7-oxononanoate transaminase, EC 2.6.1.62
   8-Amino-7-oxononanoate + S-Adenosyl-L-methionine ⇌ S-Adenosyl-4-methylthio-2-oxobutanoate + 7,8-Diaminononanoate  (cytosol)

27. Dethiobiotin synthase, EC 6.3.3.3
   ATP + CO2 + 7,8-Diaminononanoate → ADP + Dethiobiotin + 3 H+ + Phosphate  (cytosol)

28. Biotin synthase
   [2Fe-2S]iron-sulfurcluster + S-Adenosyl-L-methionine + Dethiobiotin → [2Fe-1S]desulfuratediron-sulfurcluster + Biotin + 5#-Deoxyadenosine + H+ + L-Methionine  (cytosol)

29. ISC [2Fe-2S] regeneration
   [2Fe-1S]desulfuratediron-sulfurcluster + IscSwithboundsulfur + IscUscaffoldprotein → 4 H+ + IscSsulfuracceptorprotein + IscUwithbound[2Fe-2S]cluster  (cytosol)

30. ISC [2Fe-2S] Synthesis II
   Flavinadeninedinucleotidereduced + 2 Fe2+ + 2 IscSwithboundsulfur + IscUwithbound[2Fe-2S]cluster → Flavinadeninedinucleotideoxidized + 6 H+ + 2 IscSsulfuracceptorprotein + IscUwithtwobound[2Fe-2S]clusters  (cytosol)

31. ISC [4Fe-4S] Reduction
   Flavinadeninedinucleotidereduced + 2 H+ + IscUwithtwobound[2Fe-2S]clusters → Flavinadeninedinucleotideoxidized + IscUwithbound[4Fe-4S]cluster  (cytosol)

32. ISC [4Fe-4S] Transfer
   4 H+ + IscUwithbound[4Fe-4S]cluster → [4Fe-4S]iron-sulfurcluster + IscUscaffoldprotein  (cytosol)

33. ISC [2Fe-2S] Transfer
   4 H+ + IscUwithbound[2Fe-2S]cluster → [2Fe-2S]iron-sulfurcluster + IscUscaffoldprotein  (cytosol)

34. 5'-deoxyadenosine nuclosidase
   5#-Deoxyadenosine + H2O → 5#-deoxyribose + Adenine  (cytosol)

35. MoaD sulfuration (nadh, assumed)
   IscSwithboundsulfur + MoaDProteinwithboundAMP + Nicotinamideadeninedinucleotide-reduced → AMP + IscSsulfuracceptorprotein + MoaDProteinwiththiocarboxylate + Nicotinamideadeninedinucleotide  (cytosol)

36. Molybdopterin synthase
   cyclicpyranopterinmonophosphate + Cu2+ + 2 MoaDProteinwiththiocarboxylate → 5 H+ + 2 MoaDProteinwithcarboxylate + molybdopterin  (cytosol)

37. Molybdopterin synthase sulfurylase
   ATP + H+ + MoaDProteinwithcarboxylate → MoaDProteinwithboundAMP + Diphosphate  (cytosol)

38. Molybdopterin adenylyltransferase, EC 2.7.7.75
   ATP + H+ + molybdopterin → adenylatedmolybdopterin + Diphosphate  (cytosol)

39. Bis-molybdenum cofactor synthase
   molybdenumcofactor + adenylatedmolybdopterin → AMP + bis-molybdenumcofactor + Cu2+  (cytosol)

40. Bis-molybdopterin guanine dinucleotide synthase (single GDP)
   bis-molybdenumcofactor + GTP + H+ → bis-molybdopterinmono-guaninedinucleotide + Diphosphate  (cytosol)

41. Bis-molybdopterin guanine dinucleotide synthase
   bis-molybdopterinmono-guaninedinucleotide + GTP + H+ → bis-molybdopteringuaninedinucleotide + Diphosphate  (cytosol)

42. Molybdenum cofactor synthase
   2 H+ + Molybdate + adenylatedmolybdopterin → AMP + Cu2+ + H2O + molybdenumcofactor  (cytosol)

43. 4-amino-2-methyl-5-phosphomethylpyrimidine synthetase
   5-amino-1-(5-phospho-D-ribosyl)imidazole + H2O + Nicotinamideadeninedinucleotide → 4-Amino-2-methyl-5-phosphomethylpyrimidine + 3 H+ + Nicotinamideadeninedinucleotide-reduced + 2 forBIO  (cytosol)

44. Phosphomethylpyrimidine kinase, EC 2.7.4.7
   4-Amino-2-methyl-5-phosphomethylpyrimidine + ATP → 2-Methyl-4-amino-5-hydroxymethylpyrimidinediphosphate + ADP  (cytosol)

45. Thiamine-phosphate diphosphorylase, EC 2.5.1.3
   2-Methyl-4-amino-5-hydroxymethylpyrimidinediphosphate + 4-Methyl-5-(2-phosphoethyl)-thiazole + H+ → Diphosphate + Thiaminmonophosphate  (cytosol)

46. Thiamine-phosphate kinase, EC 2.7.4.16
   ATP + Thiaminmonophosphate → ADP + Thiaminediphosphate  (cytosol)

47. NAD kinase, EC 2.7.1.23
   ATP + Nicotinamideadeninedinucleotide → ADP + H+ + Nicotinamideadeninedinucleotidephosphate  (cytosol)

48. Pyridoxine 5'-phosphate oxidase (anaerboic
   Nicotinamideadeninedinucleotide + Pyridoxine5#-phosphate → H+ + Nicotinamideadeninedinucleotide-reduced + Pyridoxal5#-phosphate  (cytosol)

49. Pyridoxine 5'-phosphate synthase
   1-deoxy-D-xylulose5-phosphate + Nicotinamideadeninedinucleotide + O-Phospho-4-hydroxy-L-threonine → CO2 + H+ + 2 H2O + Nicotinamideadeninedinucleotide-reduced + Pyridoxine5#-phosphate + Phosphate  (cytosol)

50. Sirohydrochlorin dehydrogenase (NAD), EC 1.3.1.76
   dihydrosirohydrochlorin + Nicotinamideadeninedinucleotide → H+ + Nicotinamideadeninedinucleotide-reduced + sirohydrochlorin  (cytosol)

51. Sirohydrochlorin ferrochelatase, EC 4.99.1.4
   Fe2+ + sirohydrochlorin → 3 H+ + Siroheme  (cytosol)

52. Thiazole phosphate synthesis
   ATP + dehydroglycine + 1-deoxy-D-xylulose5-phosphate + H+ + IscSwithboundsulfur + Nicotinamideadeninedinucleotidephosphate-reduced → 4-Methyl-5-(2-phosphoethyl)-thiazole + AMP + CO2 + 2 H2O + IscSsulfuracceptorprotein + Nicotinamideadeninedinucleotidephosphate + Diphosphate  (cytosol)

53. O-Phospho-4-hydroxy-L-threonine:2-oxoglutarate aminotransferase, EC 2.6.1.52
   L-Glutamate + 2-Oxo-3-hydroxy-4-phosphobutanoate ⇌ 2-Oxoglutarate + O-Phospho-4-hydroxy-L-threonine  (cytosol)

54. Undecaprenyl diphosphate synthase, EC 2.5.1, 2.5.1.31, 2.5.1.
   Farnesyldiphosphate + 8 Isopentenyldiphosphate → 8 Diphosphate + Undecaprenyldiphosphate  (cytosol)

55. Isopentenyl-diphosphate D-isomerase, EC 5.3.3.2
   Isopentenyldiphosphate ⇌ Dimethylallyldiphosphate  (cytosol)

56. Glutamyl-tRNA synthetase, EC 6.1.1, 6.1.1.17, 6.1.1.24
   ATP + L-Glutamate + tRNA(Glu) → AMP + L-Glutamyl-tRNA(Glu) + Diphosphate  (cytosol)

57. Glutamyl-tRNA reductase, EC 1.2.1.70
   L-Glutamyl-tRNA(Glu) + H+ + Nicotinamideadeninedinucleotidephosphate-reduced → L-Glutamate1-semialdehyde + Nicotinamideadeninedinucleotidephosphate + tRNA(Glu)  (cytosol)

58. Glutamate-1-semialdehyde aminotransferase, EC 5.4.3.8
   L-Glutamate1-semialdehyde ⇌ 5-Amino-4-oxopentanoate  (cytosol)

59. Porphobilinogen synthase, EC 4.2.1.24
   2 5-Amino-4-oxopentanoate → H+ + 2 H2O + Porphobilinogen  (cytosol)

60. Hydroxymethylbilane synthase, EC 2.5.1.61, 4.3.1.8
   H2O + 4 Porphobilinogen → Hydroxymethylbilane + 4 Ammonium  (cytosol)

61. Uroporphyrinogen-III synthase, EC 4.2.1.75
   Hydroxymethylbilane → H2O + UroporphyrinogenIII  (cytosol)

62. Uroporphyrinogen methyltransferase, EC 2.1.1.107
   2 S-Adenosyl-L-methionine + UroporphyrinogenIII → 2 S-Adenosyl-L-homocysteine + dihydrosirohydrochlorin + H+  (cytosol)

63. Uroporphyrinogen decarboxylase (uroporphyrinogen III), EC 4.1.1.37
   4 H+ + UroporphyrinogenIII → 4 CO2 + CoproporphyrinogenIII  (cytosol)

64. Oxygen Independent coproporphyrinogen-III oxidase, EC 1.3.98.3, 1.3.99.22
   2 S-Adenosyl-L-methionine + CoproporphyrinogenIII → 2 CO2 + 2 5#-Deoxyadenosine + 2 L-Methionine + ProtoporphyrinogenIX  (cytosol)

65. Protoporphyrinogen oxidase (anaerobic), EC 1.3.3.4
   3 Fumarate + ProtoporphyrinogenIX → Protoporphyrin + 3 Succinate  (cytosol)

66. Ferrochelatase, EC 4.99.1.1
   Fe2+ + Protoporphyrin → 2 H+ + Protoheme  (cytosol)

67. Aspartate 1-decarboxylase, EC 4.1.1.11, 4.1.1.15
   L-Aspartate + H+ → beta-Alanine + CO2  (cytosol)

68. Pantothenate synthase, EC 6.3.2.1
   beta-Alanine + ATP + (R)-Pantoate → AMP + H+ + (R)-Pantothenate + Diphosphate  (cytosol)

69. Pantothenate kinase, EC 2.7.1.33
   ATP + (R)-Pantothenate → D-4#-Phosphopantothenate + ADP + H+  (cytosol)

70. Phosphopantothenate-cysteine ligase, EC 6.3.2.5
   D-4#-Phosphopantothenate + CTP + L-Cysteine → N-((R)-4-Phosphopantothenoyl)-L-cysteine + CMP + H+ + Diphosphate  (cytosol)

71. Phosphopantothenoylcysteine decarboxylase, EC 4.1.1.36
   N-((R)-4-Phosphopantothenoyl)-L-cysteine + H+ → CO2 + Pantetheine4#-phosphate  (cytosol)

72. Pantetheine-phosphate adenylyltransferase, EC 2.7.7.3
   ATP + H+ + Pantetheine4#-phosphate → Dephospho-CoA + Diphosphate  (cytosol)

73. Dephospho-CoA kinase, EC 2.7.1.24
   ATP + Dephospho-CoA → ADP + CoenzymeA + H+  (cytosol)

74. L-aspartate oxidase, EC 1.5.99
   L-Aspartate + Fumarate → H+ + Iminoaspartate + Succinate  (cytosol)

75. Quinolinate synthase, EC 2.5.1.72
   Dihydroxyacetonephosphate + Iminoaspartate → 2 H2O + Phosphate + Quinolinate  (cytosol)

76. Nicotinate-nucleotide diphosphorylase (carboxylating), EC 2.4.2.19
   2 H+ + 5-Phospho-alpha-D-ribose1-diphosphate + Quinolinate → CO2 + NicotinateD-ribonucleotide + Diphosphate  (cytosol)

77. Chorismate pyruvate lyase, EC 4.1.3.40
   chorismate → 4-Hydroxybenzoate + Pyruvate  (cytosol)

78. Cyclic pyranopterin monophosphate synthase, EC 4.1.99.18
   GTP + H2O → cyclicpyranopterinmonophosphate + Diphosphate  (cytosol)

79. 3,4-Dihydroxy-2-butanone-4-phosphate synthase, EC 4.1.99.12
   D-Ribulose5-phosphate → 3,4-dihydroxy-2-butanone4-phosphate + H+ + forBIO  (cytosol)

80. Riboflavin synthase, EC 2.5.1.78, 2.5.1.9
   4-(1-D-Ribitylamino)-5-aminouracil + 3,4-dihydroxy-2-butanone4-phosphate → 6,7-Dimethyl-8-(1-D-ribityl)lumazine + 2 H2O + Phosphate  (cytosol)

81. Riboflavin synthase, EC 2.5.1.9
   2 6,7-Dimethyl-8-(1-D-ribityl)lumazine → 4-(1-D-Ribitylamino)-5-aminouracil + Riboflavin  (cytosol)

82. Riboflavin kinase, EC 2.7.1.26
   ATP + Riboflavin → ADP + FMN + H+  (cytosol)

83. FMN adenylyltransferase, EC 2.7.7.2
   ATP + FMN + H+ → Flavinadeninedinucleotideoxidized + Diphosphate  (cytosol)

84. GTP cyclohydrolase I, EC 3.5.4.16
   GTP + H2O → 2-Amino-4-hydroxy-6-(erythro-1,2,3-trihydroxypropyl)dihydropteridinetriphosphate + H+ + forBIO  (cytosol)

85. Dihydroneopterin triphosphate pyrophosphatase, EC 3.6.1.67
   2-Amino-4-hydroxy-6-(erythro-1,2,3-trihydroxypropyl)dihydropteridinetriphosphate + H2O → Dihydroneopterinmonophosphate + H+ + Diphosphate  (cytosol)

86. Dihydroneopterin monophosphate dephosphorylase, EC 3.6.1, 3.6.1.-
   Dihydroneopterinmonophosphate + H2O → Dihydroneopterin + Phosphate  (cytosol)

87. Dihydroneopterin aldolase reversible, EC 4.1.2.25
   Dihydroneopterin ⇌ 6-hydroxymethyldihydropterin + Glycolaldehyde  (cytosol)

88. 6-hydroxymethyl-dihydropterin pyrophosphokinase, EC 2.7.6.3
   6-hydroxymethyldihydropterin + ATP → 6-hydroxymethyl-dihydropterinpyrophosphate + AMP + H+  (cytosol)

89. GTP cyclohydrolase II (25drapp), EC 3.5.4.25
   GTP + 3 H2O → 2,5-Diamino-6-(ribosylamino)-4-(3H)-pyrimidinone5#-phosphate + 2 H+ + Diphosphate + forBIO  (cytosol)

90. Diaminohydroxyphosphoribosylaminopryrimidine deaminase (25drapp), EC 3.5.4.26
   2,5-Diamino-6-(ribosylamino)-4-(3H)-pyrimidinone5#-phosphate + H+ + H2O → 5-Amino-6-(5#-phosphoribosylamino)uracil + Ammonium  (cytosol)

91. 5-amino-6-(5-phosphoribosylamino)uracil reductase, EC 1.1.1.193
   5-Amino-6-(5#-phosphoribosylamino)uracil + H+ + Nicotinamideadeninedinucleotidephosphate-reduced → 5-Amino-6-(5#-phosphoribitylamino)uracil + Nicotinamideadeninedinucleotidephosphate  (cytosol)

92. Pyrimidine phosphatase, EC 3.1.3.-, 3.1.3.104
   5-Amino-6-(5#-phosphoribitylamino)uracil + H2O → 4-(1-D-Ribitylamino)-5-aminouracil + Phosphate  (cytosol)

93. Malonyl-CoA methyltransferase
   S-Adenosyl-L-methionine + Malonyl-CoA → S-Adenosyl-L-homocysteine + malonyl-CoAmethylester  (cytosol)

94. 3-Oxo-glutaryl-[ACP] methyl ester synthase
   H+ + Malonyl-[acyl-carrierprotein] + malonyl-CoAmethylester → CO2 + CoenzymeA + 3-Oxo-glutaryl-[acyl-carrierprotein]methylester  (cytosol)

95. 3-Oxo-glutaryl-[ACP] methyl ester reductase
   H+ + Nicotinamideadeninedinucleotidephosphate-reduced + 3-Oxo-glutaryl-[acyl-carrierprotein]methylester → 3-Hydroxyglutaryl-[acyl-carrierprotein]methylester + Nicotinamideadeninedinucleotidephosphate  (cytosol)

96. 3-Oxo-glutaryl-[ACP] methyl ester dehydratase, EC 4.2.1.59
   3-Hydroxyglutaryl-[acyl-carrierprotein]methylester → Enoylglutaryl-[acyl-carrierprotein]methylester + H2O  (cytosol)

97. Enoylglutaryl-[ACP] methyl ester reductase, EC 1.3.1.10
   Enoylglutaryl-[acyl-carrierprotein]methylester + H+ + Nicotinamideadeninedinucleotidephosphate-reduced → Glutaryl-[acyl-carrierprotein]methylester + Nicotinamideadeninedinucleotidephosphate  (cytosol)

98. 3-Oxo-pimeloyl-[ACP] methyl ester synthase
   Glutaryl-[acyl-carrierprotein]methylester + H+ + Malonyl-[acyl-carrierprotein] → acylcarrierprotein + CO2 + 3-Oxo-pimeloyl-[acyl-carrierprotein]methylester  (cytosol)

99. 3-Oxo-pimeloyl-[ACP] methyl ester reductase
   H+ + Nicotinamideadeninedinucleotidephosphate-reduced + 3-Oxo-pimeloyl-[acyl-carrierprotein]methylester → 3-Hydroxypimeloyl-[acyl-carrierprotein]methylester + Nicotinamideadeninedinucleotidephosphate  (cytosol)

100. 3-Oxo-pimeloyl-[ACP] methyl ester dehydratase, EC 4.2.1.59
   3-Hydroxypimeloyl-[acyl-carrierprotein]methylester → Enoylpimeloyl-[acyl-carrierprotein]methylester + H2O  (cytosol)

101. Enoylpimeloyl-[ACP] methyl ester reductase, EC 1.3.1.10
   Enoylpimeloyl-[acyl-carrierprotein]methylester + H+ + Nicotinamideadeninedinucleotidephosphate-reduced → Nicotinamideadeninedinucleotidephosphate + Pimeloyl-[acyl-carrierprotein]methylester  (cytosol)

102. Pimeloyl-[ACP] methyl ester esterase, EC 3.1.1.85
   H2O + Pimeloyl-[acyl-carrierprotein]methylester → Methanol + Pimeloyl-[acyl-carrierprotein]  (cytosol)

103. 3-methyl-2-oxobutanoate hydroxymethyltransferase, EC 2.1.2.11
   3-Methyl-2-oxobutanoate + H2O + 5,10-Methylenetetrahydrofolate → 2-Dehydropantoate + 5,6,7,8-Tetrahydrofolate  (cytosol)

104. 2-dehydropantoate 2-reductase, EC 1.1.1.169
   2-Dehydropantoate + H+ + Nicotinamideadeninedinucleotidephosphate-reduced → Nicotinamideadeninedinucleotidephosphate + (R)-Pantoate  (cytosol)

105. NAD synthase (nh3), EC 6.3.1.5, 6.3.5.1
   ATP + Deamino-NAD+ + Ammonium → AMP + H+ + Nicotinamideadeninedinucleotide + Diphosphate  (cytosol)

106. Tyrosine lyase, EC 4.1.99.19
   S-Adenosyl-L-methionine + Nicotinamideadeninedinucleotidephosphate-reduced + L-Tyrosine → p-Cresol + 5#-Deoxyadenosine + dehydroglycine + H+ + L-Methionine + Nicotinamideadeninedinucleotidephosphate  (cytosol)